Peptidoglycan biosynthesis in Morganella morganii subsp. morganii KT
Subsystem of Path2Models BMID000000142651, a genome-scale metabolic model of Morganella morganii subsp. morganii KT. It holds 14 reactions and 10 genes.
The model assigns no subsystems; reactions are grouped by the KEGG pathway of their KEGG reaction, so a group may be only a fragment of its pathway. Arrows are two-way because the pipeline did not curate directions.

reaction | equation | compartment | EC | gene rule | PMID
MNXR5251_i: UDP-N-acetylmuramoyl-L-alanyl-D-glutamyl-meso-2,6-diaminoheptanedioate:D-alanyl-D-alanine ligase(ADP-forming) | H(+) + UDP-N-acetylmuramoyl-L-alanyl-D-glutamyl-6-carboxy-L-lysyl-D-alanyl-D-alanine + ADP + phosphate <-> UDP-N-acetylmuramoyl-L-alanyl-D-gamma-glutamyl-meso-2,6-diaminoheptanedioate(4-) + ATP + D-alanyl-D-alanine | intracellular | 6.3.2.10, 6.3.2.15 | MU9_3062 | -
MNXR614_i: D-alanine:D-alanine ligase (ADP-forming) | H(+) + D-alanyl-D-alanine + ADP + phosphate <-> 2 D-alanine zwitterion + ATP | intracellular | 6.3.2.4 | MU9_3056 | -
MNXR56012_i: UDP-N-acetylmuramoyl-L-alanyl-D-glutamyl-L-lysine:alanyl-D-alanine ligase (ADP-forming) | H(+) + ADP + UDP-N-acetyl-alpha-D-muramoyl-L-alanyl-gamma-D-glutamyl-L-lysyl-D-alanyl-D-alanine + phosphate <-> ATP + D-alanyl-D-alanine + UDP-N-acetylmuramoyl-L-alanyl-D-gamma-glutamyl-L-lysine(3-) | intracellular | 6.3.2.10 | MU9_3062 | -
MNXR5186_i: UDP-N-acetylmuramoyl-L-alanyl-D-glutamate:(L)-meso-2,6-diaminoheptanedioate gamma-ligase (ADP-forming) | H(+) + UDP-N-acetylmuramoyl-L-alanyl-D-gamma-glutamyl-meso-2,6-diaminoheptanedioate(4-) + ADP + phosphate <-> ATP + meso-2,6-diaminopimelic acid dizwitterion + UDP-N-acetylmuramoyl-L-alanyl-D-glutamate(4-) | intracellular | 6.3.2.13 | MU9_3063 | -
MNXR5205_i: UDP-N-acetylmuramoyl-L-alanine:D-glutamate ligase(ADP-forming) | H(+) + ADP + phosphate + UDP-N-acetylmuramoyl-L-alanyl-D-glutamate(4-) <-> UDP-N-acetylmuramoyl-L-alaninate(3-) + ATP + D-glutamate | intracellular | 6.3.2.9 | MU9_3060 | -
MNXR55986_i: UDP-N-acetylmuramate:L-alanine ligase (ADP-forming) | H(+) + UDP-N-acetylmuramoyl-L-alaninate(3-) + ADP + phosphate <-> ATP + L-alanine zwitterion + UDP-N-acetyl-alpha-D-muramate | intracellular | 6.3.2.8 | MU9_3057 | -
MNXR56251_i: UDP-N-acetylmuramate:NADP+ oxidoreductase | H(+) + NADH(2-) + UDP-N-acetyl-3-O-(1-carboxylatovinyl)-alpha-D-glucosamine <-> UDP-N-acetyl-alpha-D-muramate + NAD(+) | intracellular | 1.1.1.158 | MU9_317 | -
MNXR55988_i: UDP-N-acetylmuramate:NADP+ oxidoreductase | H(+) + UDP-N-acetyl-3-O-(1-carboxylatovinyl)-alpha-D-glucosamine + NADPH <-> NADP(+) + UDP-N-acetyl-alpha-D-muramate | intracellular | 1.1.1.158 | MU9_317 | -
MNXR56541_i: undecaprenyl-diphosphate phosphohydrolase | H2O + Undecaprenyl diphosphate <-> H(+) + ditrans,octacis-undecaprenyl phosphate + phosphate | intracellular | 3.6.1.27 | MU9_3289 | -
MNXR59903_i: UDPMurAc(oyl-L-Ala-D-gamma-Glu-L-Lys-D-Ala-D-Ala):undecaprenyl-phosphate phospho-N-acetylmuramoyl-pentapeptide-transferase | undecaprenyldiphosphonato-N-acetylmuramoyl-L-alanyl-D-gamma-glutamyl-L-lysyl-D-alanyl-D-alanine + UMP(2-) <-> UDP-N-acetyl-alpha-D-muramoyl-L-alanyl-gamma-D-glutamyl-L-lysyl-D-alanyl-D-alanine + ditrans,octacis-undecaprenyl phosphate | intracellular | 2.7.8.13 | MU9_3061 | -
MNXR36199_i: UDP-N-acetylmuramoyl-L-alanyl-gamma-D-glutamyl-meso-2,6-diaminopimeloyl-D-alanyl-D-alanine:undecaprenyl-phosphate phospho-N-acetylmuramoyl-pentapeptide-transferase | UDP-N-acetylmuramoyl-L-alanyl-D-glutamyl-6-carboxy-L-lysyl-D-alanyl-D-alanine + ditrans,octacis-undecaprenyl phosphate <-> N-acetylmuramoyl-L-alanyl-D-glutamyl-meso-2,6-diaminopimelyl-D-alanyl-D-alanine-diphosphoundecaprenol + UMP(2-) | intracellular | 2.7.8.13 | MU9_3061 | -
MNXR55985_i: UDP-N-acetyl-D-glucosamine:undecaprenyl-diphospho-N-acetylmuramoyl-L-alanyl-gamma-D-glutamyl-meso-2,6-diaminopimeloyl-D-alanyl-D-alanine 4-beta-N-acetylglucosaminlytransferase | H(+) + N-acetylmuramoyl-L-alanyl-D-glutamyl-meso-2,6-diaminopimelyl-D-alanyl-D-alanine-diphosphoundecaprenyl-N-acetylglucosamine + UDP <-> N-acetylmuramoyl-L-alanyl-D-glutamyl-meso-2,6-diaminopimelyl-D-alanyl-D-alanine-diphosphoundecaprenol + UDP-N-acetyl-alpha-D-glucosamine(2-) | intracellular | 2.4.1.227 | MU9_3058 | -
MNXR55980_i: Phosphoenolpyruvate:UDP-N-acetyl-D-glucosamine 1-carboxyvinyl-transferase | UDP-N-acetyl-alpha-D-glucosamine(2-) + phosphoenolpyruvate <-> UDP-N-acetyl-3-O-(1-carboxylatovinyl)-alpha-D-glucosamine + phosphate | intracellular | 2.5.1.7 | MU9_3344 | -
MNXR55984_i: UDP-N-acetyl-D-glucosamine:N-acetyl-alpha-D-muramyl(oyl-L-Ala-gamma-D-Glu-L-Lys-D-Ala-D-Ala)-diphosphoundecaprenol 4-beta-N-acetylglucosaminlytransferase | H(+) + undecaprenyldiphosphonato-N-acetyl-(N-acetylglucosaminyl)muramoyl-L-alanyl-gamma-D-glutamyl-L-lysyl-D-alanyl-D-alanine + UDP <-> undecaprenyldiphosphonato-N-acetylmuramoyl-L-alanyl-D-gamma-glutamyl-L-lysyl-D-alanyl-D-alanine + UDP-N-acetyl-alpha-D-glucosamine(2-) | intracellular | 2.4.1.227 | MU9_3058 | -

Genes: MU9_3062, MU9_3063, MU9_3057, MU9_3060, MU9_3056, MU9_3344, MU9_317, MU9_3289, MU9_3058, MU9_3061